Cardiolipin Biosynthesis CL(18:2(9Z,12Z)/18:0/22:6(4Z,7Z,10Z,13Z,16Z,19Z)/16:0) (SMP0217365)

Organism: Homo sapiens
Category: Metabolite Pathway / Metabolic

Description:
Cardiolipin (CL) is an important component of the inner mitochondrial membrane where it constitutes about 20% of the total lipid composition. It is essential for the optimal function of numerous enzymes that are involved in mitochondrial energy metabolism (Wikipedia). Cardiolipin biosynthesis occurs mainly in the mitochondria, but there also exists an alternative synthesis route for CDP-diacylglycerol that takes place in the endoplasmic reticulum. This second route may supplement this pathway. All membrane-localized enzymes are coloured dark green in the image. First, dihydroxyacetone phosphate (or glycerone phosphate) from glycolysis is used by the cytosolic enzyme glycerol-3-phosphate dehydrogenase [NAD(+)] to synthesize sn-glycerol 3-phosphate. Second, the mitochondrial outer membrane enzyme glycerol-3-phosphate acyltransferase esterifies an acyl-group to the sn-1 position of sn-glycerol 3-phosphate to form 1-acyl-sn-glycerol 3-phosphate (lysophosphatidic acid or LPA). Third, the enzyme 1-acyl-sn-glycerol-3-phosphate acyltransferase converts LPA into phosphatidic acid (PA or 1,2-diacyl-sn-glycerol 3-phosphate) by esterifying an acyl-group to the sn-2 position of the glycerol backbone. PA is then transferred to the inner mitochondrial membrane to continue cardiolipin synthesis. Fourth, magnesium-dependent phosphatidate cytidylyltransferase catalyzes the conversion of PA into CDP-diacylglycerol. Fifth, CDP-diacylglycerol--glycerol-3-phosphate 3-phosphatidyltransferase synthesizes phosphatidylglycerophosphate (PGP). Sixth, phosphatidylglycerophosphatase and protein-tyrosine phosphatase dephosphorylates PGP to form phosphatidylglycerol (PG). Last, cardiolipin synthase catalyzes the synthesis of cardiolipin by transferring a phosphatidyl group from a second CDP-diacylglycerol to PG. It requires a divalent metal cation cofactor.

References:
PMID 16678169, PMID 21173190, PMID 22409430, PMID 18238778, PMID 16460752, PMID 24549054, PMID 7772607, PMID 14702039, PMID 17974005